phosphopantothenate biosynthesis I in an organism or community that the file does not name
Subsystem of bin_169 (David-Lee86/min-com-choc), a genome-scale metabolic model of an organism or community that the file does not name. It holds 4 reactions and 8 genes.

reaction | equation | compartment | EC | gene rule | PMID
3-CH3-2-OXOBUTANOATE-OH-CH3-XFER-RXN: 5,10-Methylenetetrahydrofolate:3-methyl-2-oxobutanoate | a 5,10-methylenetetrahydrofolate + 3-methyl-2-oxobutanoate + H2O → 2-dehydropantoate + a tetrahydrofolate | cytosol | - | (bin_169_contig46_68420_69214_+) or (bin_169_contig22_299502_300302_+) | -
2-DEHYDROPANTOATE-REDUCT-RXN: (R)-Pantoate:NADP+ 2-oxidoreductase | 2-dehydropantoate + NADPH + H+ → (R)-pantoate + NADP+ | cytosol | - | (bin_169_contig23_14031_14951_+) or (bin_169_contig22_189623_190582_+) or (bin_169_contig58_65577_66488_+) | -
PANTOATE-BETA-ALANINE-LIG-RXN: pantoate-beta-alanine ligase | β-alanine + (R)-pantoate + ATP → H+ + (R)-pantothenate + diphosphate + AMP | cytosol | - | (bin_169_contig46_69628_70083_+) or (bin_169_contig46_69230_69631_+) or (bin_169_contig72_25426_26106_+) | -
PANTOTHENATE-KIN-RXN: ATP:pantothenate 4'-phosphotransferase | (R)-pantothenate + ATP → H+ + (R)-4'-phosphopantothenate + ADP | cytosol | - | - | -

Genes: bin_169_contig46_69628_70083_+, bin_169_contig46_69230_69631_+, bin_169_contig72_25426_26106_+, bin_169_contig46_68420_69214_+, bin_169_contig22_299502_300302_+, bin_169_contig23_14031_14951_+, bin_169_contig22_189623_190582_+, bin_169_contig58_65577_66488_+